Lactobacillus_plantarum_WCFS1_SEED_model (yw595/SEED): genome-scale metabolic model of Lactiplantibacillus plantarum WCFS1
File Seed220668.1.xml in the GitHub repository yw595/SEED.

The model has 1016 reactions, 1026 metabolites and 710 genes. Metabolites by compartment: cytosol 825, extracellular 201.

Subsystems (reactions, genes):
- Reactions with no subsystem: 529, 313
- Exchange and demand reactions: 101, 0
- Fatty Acid Biosynthesis FASII: 33, 16
- Purine conversions: 24, 16
- pyrimidine conversions: 23, 13
- Methionine Biosynthesis: 19, 14
- De Novo Purine Biosynthesis: 11, 15
- Mevalonate Branch of Isoprenoid Biosynthesis: 11, 10
- Folate Biosynthesis: 11, 9
- Histidine Biosynthesis: 9, 10
- Arginine Biosynthesis: 9, 9
- Tryptophan synthesis: 9, 8
- Coenzyme A Biosynthesis: 8, 7
- Formaldehyde assimilation: Ribulose monophosphate pathway: 8, 8
- Common Pathway For Synthesis of Aromatic Compounds (DAHP synthase to chorismate): 7, 12
- Glutamine, Glutamate, Aspartate and Asparagine Biosynthesis: 7, 8
- Lysine Biosynthesis DAP Pathway: 7, 9
- NAD and NADP cofactor biosynthesis global: 6, 7
- Sialic Acid Metabolism: 6, 5
- Glycerol and Glycerol-3-phosphate Uptake and Utilization: 6, 8
- Pentose phosphate pathway: 5, 8
- Pyridoxin (Vitamin B6) Biosynthesis: 5, 3
- Riboflavin, FMN and FAD metabolism: 5, 4
- Proline Synthesis: 5, 4
- Thiamin biosynthesis: 5, 4
- dTDP-rhamnose synthesis: 4, 5
- Pyruvate metabolism II: acetyl-CoA, acetogenesis from pyruvate: 4, 9
- Glycolysis and Gluconeogenesis: 4, 6
- Maltose and Maltodextrin Utilization: 4, 11
- Lactose and Galactose Uptake and Utilization: 4, 8
- Sucrose Metabolism: 4, 4
- Threonine and Homoserine Biosynthesis: 4, 7
- Pterin biosynthesis: 4, 1
- Fermentations: Lactate: 4, 6
- Pyruvate metabolism I: anaplerotic reactions, PEP: 4, 4
- Glycolate, glyoxylate interconversions: 4, 1
- Phenylalanine and Tyrosine Branches from Chorismate: 4, 2
- MLST: 4, 4
- Inositol catabolism: 3, 2
- Fermentations: Mixed acid: 3, 4
- Beta-Glucoside Metabolism: 3, 11
- L-rhamnose utilization: 3, 3
- Sucrose utilization: 3, 2
- TCA Cycle: 3, 5
- Glycerolipid and Glycerophospholipid Metabolism in Bacteria: 3, 3
- Macromolecule biosynthesis: 3, 93
- Acetoin, butanediol metabolism: 2, 3
- CMP-N-acetylneuraminate Biosynthesis: 2, 4
- Teichoic and lipoteichoic acids biosynthesis: 2, 3
- Pyruvate Alanine Serine Interconversions: 2, 3
- Alanine biosynthesis: 2, 2
- D-ribose utilization: 2, 4
- Carotenoids: 2, 1
- Deoxyribose and Deoxynucleoside Catabolism: 2, 3
- Inorganic Sulfur Assimilation: 2, 2
- D-Tagatose and Galactitol Utilization: 2, 3
- Serine Biosynthesis: 2, 2
- Threonine anaerobic catabolism gene cluster: 2, 5
- L-Arabinose utilization: 2, 2
- Trehalose Uptake and Utilization: 2, 2
- Glutathione synthesis: 2, 2
- Ubiquinone Biosynthesis: 2, 3
- Chitin and N-acetylglucosamine utilization: 2, 2
- Hexitol degradation: 2, 3
- Chorismate Synthesis: 2, 3
- Protocatechuate branch of beta-ketoadipate pathway: 1, 1
- Isoleucine degradation: 1, 1
- Dihydroxyacetone kinases: 1, 5
- Methicillin resistance in Staphylococci: 1, 1
- Mannitol Utilization: 1, 1
- Methionine Salvage: 1, 1
- Trehalose Biosynthesis: 1, 3
- Nudix proteins (nucleoside triphosphate hydrolases): 1, 1
- Fructose utilization: 1, 1
- Mannose Metabolism: 1, 1
- LOS core oligosaccharide biosynthesis: 1, 2
- N-linked Glycosylation in Bacteria: 1, 3
- Di-Inositol-Phosphate biosynthesis: 1, 1
- Polyamine Metabolism: 1, 1
- Fructooligosaccharides(FOS) and Raffinose Utilization: 1, 1
- Leucine Degradation and HMG-CoA Metabolism: 1, 1
- Protection from Reactive Oxygen Species: 1, 1
- D-gluconate and ketogluconates metabolism: 1, 1
- Butanol Biosynthesis: 1, 3
- One-carbon metabolism by tetrahydropterines: 1, 1
- L-ascorbate utilization (and related gene clusters): 1, 1
- Calvin-Benson cycle: 1, 1
- Siderophore enterobactin biosynthesis and ferric enterbactin transport: 1, 1
- Serine-glyoxylate cycle: 1, 2
- Propanediol utilization: 1, 1
- Menaquinone and Phylloquinone Biosynthesis: 1, 1
- Aromatic amino acid degradation: 1, 1
- tRNA processing: 1, 5
- Murein hydrolase regulation and cell death: 1, 1
- Glu-tRNA(Gln) transamidation: 1, 1
- tRNA modification Archaea Henri: 1, 1
- Heme and Siroheme Biosynthesis: 1, 1
- Biotin biosynthesis: 1, 2

Biomass reaction Biomass: 35.2379 H2O + 40.0531 ATP + 0.0136388 NAD + 0.0136388 NADP + 0.0136388 CoA + 0.0136388 FAD + 0.0136388 Pyridoxal phosphate + 0.0136388 S-Adenosyl-L-methionine + 0.303346 L-Glutamate + 0.0136388 Mn2+ + 0.475734 Glycine + 0.0136388 Zn2+ + 0.310965 L-Alanine + 0.0655116 GTP + 0.376206 L-Lysine + 0.172388 L-Aspartate + 0.0136388 GSH + 0.0136388 Sulfate + 0.224771 L-Arginine + 0.0403616 CTP + 0.303346 L-Glutamine + 0.251915 L-Serine + 0.0136388 TPP + 0.0136388 Cu2+ + 0.13191 L-Methionine + 0.0436068 UTP + 0.0136388 Ca2+ + 0.0633359 L-Tryptophan + 0.20477 L-Phenylalanine + 0.129053 L-Tyrosine + 0.0661932 L-Cysteine + 0.0136388 Tetrahydrofolate + 0.0136388 Cl- + 0.403826 L-Leucine + 0.010943 dATP + 0.0136388 Putrescine + 0.095242 L-Histidine + 0.18715 L-Proline + 0.172388 L-Asparagine + 0.0136388 Co2+ + 0.357634 L-Valine + 0.217152 L-Threonine + 0.0136388 10-Formyltetrahydrofolate + 0.0136388 K+ + 0.0136388 Riboflavin + 0.00876227 dGTP + 0.0136388 Mg_Mg + 0.0136388 Spermidine + 0.314298 L-Isoleucine + 0.0136388 5-Methyltetrahydrofolate + 0.00876227 dCTP + 0.010943 TTP + 0.00185936 Bactoprenyl diphosphate + 0.0136388 Fe2+ + 0.0136388 fe3 + 0.00185936 tcam + 0.0136388 ACP + 0.00185936 Peptidoglycan polymer (n subunits) + 0.00185936 glycerol teichoic acid (n=45), linked, unsubstituted + 0.00185936 glycerol teichoic acid (n=45), linked, D-ala substituted + 0.00185936 glycerol teichoic acid (n=45), linked, glucose substituted + 0.00185936 Stearoyllipoteichoic acid (n=24), linked, unsubstituted + 0.00185936 Isoheptadecanoyllipoteichoic acid (n=24), linked, unsubstituted + 0.00185936 Anteisoheptadecanoyllipoteichoic acid (n=24), linked, unsubstituted + 0.00185936 Stearoyllipoteichoic acid (n=24), linked, glucose substituted + 0.00185936 Isoheptadecanoyllipoteichoic acid (n=24), linked, glucose substituted + 0.00185936 Anteisoheptadecanoyllipoteichoic acid (n=24), linked, glucose substituted + 0.00185936 Stearoyllipoteichoic acid (n=24), linked, N-acetyl-D-glucosamine + 0.00185936 Isoheptadecanoyllipoteichoic acid (n=24), linked, N-acetyl-D-glucosamine + 0.00185936 Anteisoheptadecanoyllipoteichoic acid (n=24), linked, N-acetyl-D-glucosamine + 0.00185936 Stearoyllipoteichoic acid (n=24), linked, D-alanine substituted + 0.00185936 Isoheptadecanoyllipoteichoic acid (n=24), linked, D-alanine substituted + 0.00185936 Anteisoheptadecanoyllipoteichoic acid (n=24), linked, D-alanine substituted + 0.017548 Stearoylcardiolipin (B. subtilis) + 0.017548 Isoheptadecanoylcardiolipin (B. subtilis) + 0.017548 Anteisoheptadecanoylcardiolipin (B. subtilis) + Protein biosynthesis + DNA replication + RNA transcription => 40 ADP + 39.9864 Phosphate + 0.163412 PPi + 40 H+ + Biomass + 0.0136388 apo-ACP + 0.00743743 Peptidoglycan polymer (n-1 subunits)